KBase model GCF_000021685.1: genome-scale metabolic model of Thermomicrobium roseum DSM 5159

The model has 994 reactions, 971 metabolites and 655 genes. Metabolites by compartment: cytosol 905, extracellular space 66.
The model file names no subsystems; reactions are grouped by the subsystem or pathway that their identifiers have in BiGG, VMH, KEGG or MetaCyc, so a group may be only a fragment of its pathway.

Subsystems (reactions, genes):
- Reactions with no subsystem: 204, 168
- Exchange and demand reactions: 69, 0
- Purine metabolism: 47, 38
- Transport: 43, 37
- Glycerophospholipid metabolism: 35, 7
- Pyrimidine metabolism: 30, 25
- Fatty acid biosynthesis: 30, 22
- Porphyrin and chlorophyll metabolism: 23, 14
- Arginine and proline metabolism: 20, 18
- Transport, Inner Membrane: 19, 34
- Glycolysis / Gluconeogenesis: 18, 26
- Fatty acid elongation: 18, 8
- Phenylalanine, tyrosine and tryptophan biosynthesis: 18, 17
- Glycine, serine and threonine metabolism: 18, 25
- Lipopolysaccharide biosynthesis: 18, 0
- Ubiquinone and other terpenoid-quinone biosynthesis: 15, 10
- Pentose phosphate pathway: 15, 19
- Folate biosynthesis: 13, 8
- Terpenoid backbone biosynthesis: 13, 8
- Cysteine and methionine metabolism: 13, 11
- Pantothenate and CoA biosynthesis: 12, 7
- Histidine metabolism: 12, 13
- Nicotinate and nicotinamide metabolism: 12, 12
- Citrate cycle (TCA cycle): 11, 11
- Glyoxylate and dicarboxylate metabolism: 11, 15
- Alanine, aspartate and glutamate metabolism: 11, 13
- Starch and sucrose metabolism: 10, 7
- Lipopolysaccharide Biosynthesis / Recycling: 10, 0
- Oxidative Phosphorylation: 9, 17
- Riboflavin metabolism: 9, 5
- Valine, leucine and isoleucine degradation: 9, 12
- Amino sugar and nucleotide sugar metabolism: 9, 8
- Valine, leucine and isoleucine biosynthesis: 8, 6
- Pyruvate metabolism: 8, 9
- Peptidoglycan biosynthesis: 7, 5
- Phenylalanine metabolism: 7, 7
- Inorganic Ion Transport and Metabolism: 7, 9
- Propanoate metabolism: 7, 5
- Lysine biosynthesis: 7, 3
- Streptomycin biosynthesis: 6, 7
- Thiamine metabolism: 6, 6
- One carbon pool by folate: 6, 4
- Vitamin B6 metabolism: 5, 7
- Fatty Acid Degradation: 5, 9
- Fructose and mannose metabolism: 4, 5
- Cofactor and Prosthetic Group Biosynthesis: 4, 9
- beta-Alanine metabolism: 4, 9
- Alternate Carbon Metabolism: 4, 4
- Lysine degradation: 3, 6
- Carotenoid biosynthesis: 3, 1
- Methane metabolism: 3, 5
- Inositol phosphate metabolism: 3, 2
- Tyrosine metabolism: 3, 5
- D-Glutamine and D-glutamate metabolism: 3, 2
- Glycerolipid metabolism: 3, 10
- Aminobenzoate degradation: 2, 2
- Sulfur metabolism: 2, 1
- Galactose metabolism: 2, 3
- superpathway of chorismate metabolism: 2, 1
- Citric Acid Cycle: 2, 4
- Lipid A-core biosynthesis (E. coli K-12): 2, 3
- Glutathione metabolism: 2, 8
- Pentose and glucuronate interconversions: 2, 2
- Butanoate metabolism: 2, 6
- D-Alanine metabolism: 2, 1
- aerobic respiration I (cytochrome c): 2, 6
- Tryptophan metabolism: 2, 2
- long-chain fatty acid activation: 2, 4
- Valine, leucine, and isoleucine metabolism: 2, 2
- (aminomethyl)phosphonate degradation: 1, 1
- Cysteine Metabolism: 1, 1
- Transport, Vacuolar: 1, 0
- Purine and Pyrimidine Biosynthesis: 1, 1
- Transport, extracellular: 1, 1
- poly(ribitol phosphate) wall teichoic acid biosynthesis I (B. subtilis): 1, 1
- Cyanoamino acid metabolism: 1, 3
- glycerol degradation I: 1, 1
- superpathway of phospholipid biosynthesis I (bacteria): 1, 1
- Peptidoglycan Metabolism: 1, 2
- Lipoic acid metabolism: 1, 1
- superoxide radicals degradation: 1, 1
- Oxidoreduction of electron transfer metabolites: 1, 12
- rubber biosynthesis: 1, 1
- L-lysine biosynthesis V: 1, 1
- Lipids: 1, 1
- heterolactic fermentation: 1, 1
- ATP biosynthesis: 1, 5
- Biotin metabolism: 1, 1
- acetoin degradation: 1, 4
- enterobacterial common antigen biosynthesis: 1, 1
- Selenocompound metabolism: 1, 1
- pyruvate fermentation to hexanol (engineered): 1, 1
- Carbon fixation in photosynthetic organisms: 1, 2
- Synthesis and degradation of ketone bodies: 1, 1
- Carbon fixation pathways in prokaryotes: 1, 4
- superpathway of cytosolic glycolysis (plants), pyruvate dehydrogenase and TCA cycle: 1, 2
- Channel-type facilitator: 1, 5
- Styrene degradation: 1, 1
- Carbohydrates and related molecules: 1, 1
- trehalose biosynthesis I: 1, 1
- Nucleotide Metabolism: 1, 1
- arsenic detoxification (mammals): 1, 1
- superpathway of histidine, purine, and pyrimidine biosynthesis: 1, 1
- Transport, Outer Membrane Porin: 1, 1
- sedoheptulose bisphosphate bypass: 1, 1
- pentose phosphate pathway (oxidative branch) I: 1, 1
- Fatty acid activation: 1, 4
- Threonine and Lysine Metabolism: 1, 0
- superpathway of (Kdo)2-lipid A biosynthesis: 1, 0
- L-leucine degradation I: 1, 0
- Fatty Acid Metabolism: 1, 0
- Fatty acid synthesis: 1, 0
- L-lysine biosynthesis I: 1, 0
- Methionine Metabolism: 1, 0
- Teichoic acid biosynthesis: 1, 0

Biomass reaction GramNegativeBiomass auto biomass: 35.5403 H2O + 40.1102 ATP + 0.00309647 NAD + 0.00309647 NADP + 0.00309647 CoA + 0.00309647 FAD + 0.00309647 Pyridoxal phosphate + 0.00309647 S-Adenosyl-L-methionine + 0.219088 L-Glutamate + 0.00309647 Heme + 0.00309647 Mn2+ + 0.50987 Glycine + 0.00309647 Zn2+ + 0.427934 L-Alanine + 0.135407 GTP + 0.285438 L-Lysine + 0.200831 L-Aspartate + 0.00309647 GSH + 0.00309647 Sulfate + 0.246697 L-Arginine + 0.0841036 CTP + 0.219088 L-Glutamine + 0.179456 L-Serine + 0.00309647 TPP + 0.00309647 Cu2+ + 0.127801 L-Methionine + 0.0908319 UTP + 0.00309647 Ca2+ + 0.0472019 L-Tryptophan + 0.154519 L-Phenylalanine + 0.120677 L-Tyrosine + 0.0761465 L-Cysteine + 0.00309647 Tetrahydrofolate + 0.00309647 Cl- + 0.375389 L-Leucine + 0.0114371 dATP + 0.00309647 Putrescine + 0.0792636 L-Histidine + 0.184355 L-Proline + 0.200831 L-Asparagine + 0.00309647 Co2+ + 0.352233 L-Valine + 0.211073 L-Threonine + 0.00309647 Calomide + 0.00309647 10-Formyltetrahydrofolate + 0.00309647 K+ + 0.00309647 Riboflavin + 0.0205995 dGTP + 0.00309647 Mg + 0.00309647 Spermidine + 0.241799 L-Isoleucine + 0.00309647 5-Methyltetrahydrofolate + 0.0205995 dCTP + 0.0114371 TTP + 0.00309647 Siroheme + 0.0250106 Bactoprenyl diphosphate + 0.00309647 Fe2+ + 0.00309647 fe3 + 0.00309647 ACP + 0.00309647 2-Demethylmenaquinone 8 + 0.0250106 core oligosaccharide lipid A + 0.00309647 Menaquinone 8 + 0.010648 phosphatidylethanolamine dioctadecanoyl + 0.010648 Phosphatidylglycerol dioctadecanoyl + 0.00309647 Ubiquinone-8 + 0.0250106 Peptidoglycan polymer (n subunits) + 0.010648 Diisoheptadecanoylphosphatidylethanolamine + 0.010648 Dianteisoheptadecanoylphosphatidylethanolamine + 0.010648 Diisoheptadecanoylphosphatidylglycerol + 0.010648 Dianteisoheptadecanoylphosphatidylglycerol + 0.010648 Stearoylcardiolipin (B. subtilis) + 0.010648 Isoheptadecanoylcardiolipin (B. subtilis) + 0.010648 Anteisoheptadecanoylcardiolipin (B. subtilis) + Protein biosynthesis + DNA replication + RNA transcription => 40 ADP + 39.9969 Phosphate + 0.484591 PPi + 40 H+ + 0.00309647 Dimethylbenzimidazole + 0.00309647 Cobinamide + Biomass + 0.00309647 apo-ACP + 0.0250106 Peptidoglycan polymer (n-1 subunits)